Metabolic pathways - Anaeromyxobacter sp. Fw109-5 (part 2 of 7)
KEGG pathway afw01100
Organism: Anaeromyxobacter sp. Fw109-5 (Prokaryotes > Bacteria > Myxococcota > Anaeromyxobacter)
Genes are placed on KEGG's reference pathway by orthology. The organism may not use every step.

## Lysine biosynthesis, succinyl-DAP pathway, aspartate => lysine (module M00016, complete in this genome)
Step 3: L-Aspartate 4-semialdehyde <=> (2S,4S)-4-Hydroxy-2,3,4,5-tetrahydrodipicolinate. L-Aspartate 4-semialdehyde + Pyruvate <=> (2S,4S)-4-Hydroxy-2,3,4,5-tetrahydrodipicolinate + H2O (R10147, EC 4.3.3.7). Catalysed by 4-hydroxy-tetrahydrodipicolinate synthase: Anae109_0354.
Step 4: (2S,4S)-4-Hydroxy-2,3,4,5-tetrahydrodipicolinate <=> 2,3,4,5-Tetrahydrodipicolinate. 2,3,4,5-Tetrahydrodipicolinate + NAD+ + H2O <=> (2S,4S)-4-Hydroxy-2,3,4,5-tetrahydrodipicolinate + NADH + H+ (R04198, EC 1.17.1.8). Catalysed by 4-hydroxy-tetrahydrodipicolinate reductase: Anae109_0355. Alternatively: 2,3,4,5-Tetrahydrodipicolinate + NADP+ + H2O <=> (2S,4S)-4-Hydroxy-2,3,4,5-tetrahydrodipicolinate + NADPH + H+ (R04199, EC 1.17.1.8). Catalysed by 4-hydroxy-tetrahydrodipicolinate reductase: Anae109_0355.
Step 5: 2,3,4,5-Tetrahydrodipicolinate <=> N-Succinyl-2-L-amino-6-oxoheptanedioate. Succinyl-CoA + 2,3,4,5-Tetrahydrodipicolinate + H2O <=> CoA + N-Succinyl-2-L-amino-6-oxoheptanedioate (R04365, EC 2.3.1.117). Catalysed by 2,3,4,5-tetrahydropyridine-2,6-dicarboxylate N-succinyltransferase: Anae109_3943.
Step 6: N-Succinyl-2-L-amino-6-oxoheptanedioate <=> N-Succinyl-LL-2,6-diaminoheptanedioate. N-Succinyl-LL-2,6-diaminoheptanedioate + 2-Oxoglutarate <=> N-Succinyl-2-L-amino-6-oxoheptanedioate + L-Glutamate (R04475, EC 2.6.1.17). Catalysed by acetylornithine/N-succinyldiaminopimelate aminotransferase: Anae109_2686.
Step 7: N-Succinyl-LL-2,6-diaminoheptanedioate <=> LL-2,6-Diaminoheptanedioate. N-Succinyl-LL-2,6-diaminoheptanedioate + H2O <=> Succinate + LL-2,6-Diaminoheptanedioate (R02734, EC 3.5.1.18). Catalysed by succinyl-diaminopimelate desuccinylase: Anae109_3942.
Step 8: LL-2,6-Diaminoheptanedioate <=> meso-2,6-Diaminoheptanedioate (R02735, EC 5.1.1.7). Catalysed by diaminopimelate epimerase: Anae109_0613.
Step 9: meso-2,6-Diaminoheptanedioate <=> L-Lysine. meso-2,6-Diaminoheptanedioate <=> L-Lysine + CO2 (R00451, EC 4.1.1.20). Catalysed by diaminopimelate decarboxylase: Anae109_0353.

## Pimeloyl-ACP biosynthesis, BioC-BioH pathway, malonyl-ACP => pimeloyl-ACP (module M00572, complete in this genome)
Step 1: Malonyl-[acyl-carrier protein] <=> Malonyl-[acp] methyl ester. S-Adenosyl-L-methionine + Malonyl-[acyl-carrier protein] <=> S-Adenosyl-L-homocysteine + Malonyl-[acp] methyl ester (R09543, EC 2.1.1.197). Catalysed by malonyl-CoA O-methyltransferase: Anae109_3856.
Step 2: Malonyl-[acp] methyl ester <=> 3-Ketoglutaryl-[acp] methyl ester. Malonyl-[acp] methyl ester + Malonyl-[acyl-carrier protein] <=> 3-Ketoglutaryl-[acp] methyl ester + CO2 + Acyl-carrier protein (R10115, EC 2.3.1.179). Catalysed by 3-oxoacyl-[acyl-carrier-protein] synthase II: Anae109_2735.
Step 3: 3-Ketoglutaryl-[acp] methyl ester <=> 3-Hydroxyglutaryl-[acp] methyl ester. 3-Ketoglutaryl-[acp] methyl ester + NADPH + H+ <=> 3-Hydroxyglutaryl-[acp] methyl ester + NADP+ (R10116, EC 1.1.1.100). Catalysed by 3-oxoacyl-[acyl-carrier protein] reductase: Anae109_1889, Anae109_2552, Anae109_2737, Anae109_3255, Anae109_3601, Anae109_4404.
Step 4: 3-Hydroxyglutaryl-[acp] methyl ester <=> Enoylglutaryl-[acp] methyl ester. 3-Hydroxyglutaryl-[acp] methyl ester <=> Enoylglutaryl-[acp] methyl ester + H2O (R10117, EC 4.2.1.59). Catalysed by 3-hydroxyacyl-[acyl-carrier-protein] dehydratase: Anae109_1123.
Step 5: Enoylglutaryl-[acp] methyl ester <=> Glutaryl-[acp] methyl ester. Enoylglutaryl-[acp] methyl ester + NADPH + H+ <=> Glutaryl-[acp] methyl ester + NADP+ (R10118, EC 1.3.1.10). Catalysed by enoyl-[acyl-carrier protein] reductase I: Anae109_3591.
Step 6: Glutaryl-[acp] methyl ester <=> 3-Ketopimeloyl-[acp] methyl ester. Glutaryl-[acp] methyl ester + Malonyl-[acyl-carrier protein] <=> 3-Ketopimeloyl-[acp] methyl ester + CO2 + Acyl-carrier protein (R10119, EC 2.3.1.179). Catalysed by 3-oxoacyl-[acyl-carrier-protein] synthase II: Anae109_2735.
Step 7: 3-Ketopimeloyl-[acp] methyl ester <=> 3-Hydroxypimeloyl-[acp] methyl ester. 3-Ketopimeloyl-[acp] methyl ester + NADPH + H+ <=> 3-Hydroxypimeloyl-[acp] methyl ester + NADP+ (R10120, EC 1.1.1.100). Catalysed by 3-oxoacyl-[acyl-carrier protein] reductase: Anae109_1889, Anae109_2552, Anae109_2737, Anae109_3255, Anae109_3601, Anae109_4404.
Step 8: 3-Hydroxypimeloyl-[acp] methyl ester <=> Enoylpimeloyl-[acp] methyl ester. 3-Hydroxypimeloyl-[acp] methyl ester <=> Enoylpimeloyl-[acp] methyl ester + H2O (R10121, EC 4.2.1.59). Catalysed by 3-hydroxyacyl-[acyl-carrier-protein] dehydratase: Anae109_1123.
Step 9: Enoylpimeloyl-[acp] methyl ester <=> Pimeloyl-[acyl-carrier protein] methyl ester. Enoylpimeloyl-[acp] methyl ester + NADPH + H+ <=> Pimeloyl-[acyl-carrier protein] methyl ester + NADP+ (R10122, EC 1.3.1.10). Catalysed by enoyl-[acyl-carrier protein] reductase I: Anae109_3591.
Step 10: Pimeloyl-[acyl-carrier protein] methyl ester <=> Pimeloyl-[acyl-carrier protein]. Pimeloyl-[acyl-carrier protein] methyl ester + H2O <=> Pimeloyl-[acyl-carrier protein] + Methanol (R09725, EC 3.1.1.85). Catalysed by pimeloyl-[acyl-carrier protein] methyl ester esterase: Anae109_3855.

## C5 isoprenoid biosynthesis, non-mevalonate pathway (module M00096, complete in this genome)
Step 1: D-Glyceraldehyde 3-phosphate + Pyruvate <=> 1-Deoxy-D-xylulose 5-phosphate. Pyruvate + D-Glyceraldehyde 3-phosphate <=> 1-Deoxy-D-xylulose 5-phosphate + CO2 (R05636, EC 2.2.1.7). Catalysed by 1-deoxy-D-xylulose-5-phosphate synthase: Anae109_1136.
Step 2: 1-Deoxy-D-xylulose 5-phosphate <=> 2-C-Methyl-D-erythritol 4-phosphate. 2-C-Methyl-D-erythritol 4-phosphate + NADP+ <=> 1-Deoxy-D-xylulose 5-phosphate + NADPH + H+ (R05688, EC 1.1.1.267). Catalysed by 1-deoxy-D-xylulose-5-phosphate reductoisomerase: Anae109_3704.
Step 3: 2-C-Methyl-D-erythritol 4-phosphate <=> 4-(Cytidine 5'-diphospho)-2-C-methyl-D-erythritol. 2-C-Methyl-D-erythritol 4-phosphate + CTP <=> 4-(Cytidine 5'-diphospho)-2-C-methyl-D-erythritol + Diphosphate (R05633, EC 2.7.7.60). Catalysed by 2-C-methyl-D-erythritol 4-phosphate cytidylyltransferase / 2-C-methyl-D-erythritol 2,4-cyclodiphosphate synthase: Anae109_2497.
Step 4: 4-(Cytidine 5'-diphospho)-2-C-methyl-D-erythritol <=> 2-Phospho-4-(cytidine 5'-diphospho)-2-C-methyl-D-erythritol. 4-(Cytidine 5'-diphospho)-2-C-methyl-D-erythritol + ATP <=> 2-Phospho-4-(cytidine 5'-diphospho)-2-C-methyl-D-erythritol + ADP (R05634, EC 2.7.1.148). Catalysed by 4-diphosphocytidyl-2-C-methyl-D-erythritol kinase: Anae109_0127.
Step 5: 2-Phospho-4-(cytidine 5'-diphospho)-2-C-methyl-D-erythritol <=> 2-C-Methyl-D-erythritol 2,4-cyclodiphosphate. 2-Phospho-4-(cytidine 5'-diphospho)-2-C-methyl-D-erythritol <=> 2-C-Methyl-D-erythritol 2,4-cyclodiphosphate + CMP (R05637, EC 4.6.1.12). Catalysed by 2-C-methyl-D-erythritol 4-phosphate cytidylyltransferase / 2-C-methyl-D-erythritol 2,4-cyclodiphosphate synthase: Anae109_2497.
Step 6: 2-C-Methyl-D-erythritol 2,4-cyclodiphosphate <=> 1-Hydroxy-2-methyl-2-butenyl 4-diphosphate. 2-C-Methyl-D-erythritol 2,4-cyclodiphosphate + 2 Reduced ferredoxin <=> 1-Hydroxy-2-methyl-2-butenyl 4-diphosphate + H2O + 2 Oxidized ferredoxin (R08689, EC 1.17.7.1). Catalysed by (E)-4-hydroxy-3-methylbut-2-enyl-diphosphate synthase: Anae109_0476. Alternatively: 1-Hydroxy-2-methyl-2-butenyl 4-diphosphate + H2O + Oxidized flavodoxin <=> 2-C-Methyl-D-erythritol 2,4-cyclodiphosphate + Reduced flavodoxin (R10859, EC 1.17.7.3). Catalysed by (E)-4-hydroxy-3-methylbut-2-enyl-diphosphate synthase: Anae109_0476.
Step 7: 1-Hydroxy-2-methyl-2-butenyl 4-diphosphate <=> Isopentenyl diphosphate. 1-Hydroxy-2-methyl-2-butenyl 4-diphosphate + 2 Reduced ferredoxin + 2 H+ <=> Isopentenyl diphosphate + 2 Oxidized ferredoxin + H2O (R05884, EC 1.17.7.4). Catalysed by 4-hydroxy-3-methylbut-2-en-1-yl diphosphate reductase: Anae109_2302.
Step 8: Isopentenyl diphosphate <=> Dimethylallyl diphosphate (R01123, EC 5.3.3.2). Catalysed by isopentenyl-diphosphate Delta-isomerase: Anae109_4082.

## Siroheme biosynthesis, glutamyl-tRNA => siroheme (module M00846, complete in this genome)
Step 1: L-Glutamyl-tRNA(Glu) <=> (S)-4-Amino-5-oxopentanoate. Reaction R04109 (Anae109_1374, Anae109_1845), as in step 2 of module M00121.
Step 2: (S)-4-Amino-5-oxopentanoate <=> 5-Aminolevulinate. Reaction R02272 (Anae109_4491), as in step 3 of module M00121.
Step 3: 5-Aminolevulinate <=> Porphobilinogen. Reaction R00036 (Anae109_1415), as in step 4 of module M00121.
Step 4: Porphobilinogen <=> Hydroxymethylbilane. Reaction R00084 (Anae109_1375), as in step 5 of module M00121.
Step 5: Hydroxymethylbilane <=> Uroporphyrinogen III. Reaction R03165 (Anae109_1376), as in step 6 of module M00121.
Step 6: Uroporphyrinogen III <=> Precorrin 2. 2 S-Adenosyl-L-methionine + Uroporphyrinogen III <=> 2 S-Adenosyl-L-homocysteine + Precorrin 2 (R03194, EC 2.1.1.107). Catalysed by uroporphyrin-III C-methyltransferase / precorrin-2 dehydrogenase / sirohydrochlorin ferrochelatase: Anae109_3603.
Step 7: Precorrin 2 <=> Sirohydrochlorin. Precorrin 2 + NAD+ <=> Sirohydrochlorin + NADH + H+ (R03947, EC 1.3.1.76). Catalysed by uroporphyrin-III C-methyltransferase / precorrin-2 dehydrogenase / sirohydrochlorin ferrochelatase: Anae109_3603.
Step 8: Sirohydrochlorin <=> Siroheme. Siroheme + 2 H+ <=> Fe2+ + Sirohydrochlorin (R02864, EC 4.99.1.4). Catalysed by uroporphyrin-III C-methyltransferase / precorrin-2 dehydrogenase / sirohydrochlorin ferrochelatase: Anae109_3603.

## PreQ1 biosynthesis, GTP => 7-Aminomethyl-7-deazaguanine (module M00988, complete in this genome)
Step 1: GTP <=> Formamidopyrimidine nucleoside triphosphate. GTP + H2O <=> Formamidopyrimidine nucleoside triphosphate (R00428, EC 3.5.4.16). Catalysed by GTP cyclohydrolase IA: Anae109_1888.
Step 2: Formamidopyrimidine nucleoside triphosphate <=> 2,5-Diaminopyrimidine nucleoside triphosphate. Formamidopyrimidine nucleoside triphosphate + H2O <=> 2,5-Diaminopyrimidine nucleoside triphosphate + Formate (R05046, EC 3.5.4.16). Catalysed by GTP cyclohydrolase IA: Anae109_1888.
Step 3: 2,5-Diaminopyrimidine nucleoside triphosphate <=> 2,5-Diamino-6-(5'-triphosphoryl-3',4'-trihydroxy-2'-oxopentyl)-amino-4-oxopyrimidine (R05048, EC 3.5.4.16). Catalysed by GTP cyclohydrolase IA: Anae109_1888.
Step 4: 2,5-Diamino-6-(5'-triphosphoryl-3',4'-trihydroxy-2'-oxopentyl)-amino-4-oxopyrimidine <=> 7,8-Dihydroneopterin 3'-triphosphate. 7,8-Dihydroneopterin 3'-triphosphate + H2O <=> 2,5-Diamino-6-(5'-triphosphoryl-3',4'-trihydroxy-2'-oxopentyl)-amino-4-oxopyrimidine (R04639, EC 3.5.4.16). Catalysed by GTP cyclohydrolase IA: Anae109_1888.
Step 5: 7,8-Dihydroneopterin 3'-triphosphate <=> 6-Carboxy-5,6,7,8-tetrahydropterin. 7,8-Dihydroneopterin 3'-triphosphate + H2O <=> 6-Carboxy-5,6,7,8-tetrahydropterin + Acetaldehyde + Triphosphate (R09959, EC 4.1.2.50). Catalysed by 6-pyruvoyltetrahydropterin/6-carboxytetrahydropterin synthase: Anae109_1354, Anae109_1887.
Step 6: 6-Carboxy-5,6,7,8-tetrahydropterin <=> 7-Carboxy-7-carbaguanine. 6-Carboxy-5,6,7,8-tetrahydropterin <=> 7-Carboxy-7-carbaguanine + Ammonia (R10002, EC 4.3.99.3). Catalysed by 7-carboxy-7-deazaguanine synthase: Anae109_2467.
Step 7: 7-Carboxy-7-carbaguanine <=> 7-Cyano-7-carbaguanine. 2 ATP + Ammonia + 7-Carboxy-7-carbaguanine <=> 2 AMP + 2 Diphosphate + 7-Cyano-7-carbaguanine (R09978, EC 6.3.4.20). Catalysed by 7-cyano-7-deazaguanine synthase: Anae109_3919, Anae109_3996.
Step 8: 7-Cyano-7-carbaguanine <=> 7-Aminomethyl-7-carbaguanine. 7-Aminomethyl-7-carbaguanine + 2 NADP+ <=> 7-Cyano-7-carbaguanine + 2 NADPH + 2 H+ (R07605, EC 1.7.1.13). Catalysed by 7-cyano-7-deazaguanine reductase: Anae109_0331.

## UDP-MurNAc biosynthesis, Fru-6P => UDP-MurNAc (module M00995, complete in this genome)
Step 1: D-Fructose 6-phosphate <=> D-Glucosamine 6-phosphate. L-Glutamine + D-Fructose 6-phosphate <=> L-Glutamate + D-Glucosamine 6-phosphate (R00768, EC 2.6.1.16). Catalysed by glutamine---fructose-6-phosphate transaminase (isomerizing): Anae109_0462.
Step 2: D-Glucosamine 6-phosphate <=> alpha-D-Glucosamine 1-phosphate. alpha-D-Glucosamine 1-phosphate <=> D-Glucosamine 6-phosphate (R02060, EC 5.4.2.10). Catalysed by phosphoglucosamine mutase: Anae109_2334.
Step 3: alpha-D-Glucosamine 1-phosphate <=> N-Acetyl-alpha-D-glucosamine 1-phosphate. Acetyl-CoA + alpha-D-Glucosamine 1-phosphate <=> CoA + N-Acetyl-alpha-D-glucosamine 1-phosphate (R05332, EC 2.3.1.157). Catalysed by bifunctional UDP-N-acetylglucosamine pyrophosphorylase / glucosamine-1-phosphate N-acetyltransferase: Anae109_0463.
Step 4: N-Acetyl-alpha-D-glucosamine 1-phosphate <=> UDP-N-acetyl-alpha-D-glucosamine. UTP + N-Acetyl-alpha-D-glucosamine 1-phosphate <=> Diphosphate + UDP-N-acetyl-alpha-D-glucosamine (R00416, EC 2.7.7.23). Catalysed by bifunctional UDP-N-acetylglucosamine pyrophosphorylase / glucosamine-1-phosphate N-acetyltransferase: Anae109_0463.
Step 5: UDP-N-acetyl-alpha-D-glucosamine <=> UDP-N-acetyl-3-(1-carboxyvinyl)-D-glucosamine. Phosphoenolpyruvate + UDP-N-acetyl-alpha-D-glucosamine <=> UDP-N-acetyl-3-(1-carboxyvinyl)-D-glucosamine + Orthophosphate (R00660, EC 2.5.1.7). Catalysed by UDP-N-acetylglucosamine 1-carboxyvinyltransferase: Anae109_4215.
Step 6: UDP-N-acetyl-3-(1-carboxyvinyl)-D-glucosamine <=> UDP-N-acetylmuramate. UDP-N-acetylmuramate + NAD+ <=> UDP-N-acetyl-3-(1-carboxyvinyl)-D-glucosamine + NADH + H+ (R03191, EC 1.3.1.98). Catalysed by UDP-N-acetylmuramate dehydrogenase: Anae109_3886. Alternatively: UDP-N-acetylmuramate + NADP+ <=> UDP-N-acetyl-3-(1-carboxyvinyl)-D-glucosamine + NADPH + H+ (R03192, EC 1.3.1.98). Catalysed by UDP-N-acetylmuramate dehydrogenase: Anae109_3886.

## Tryptophan biosynthesis, chorismate => tryptophan (module M00023, complete in this genome)
Step 1: Chorismate <=> Anthranilate. Chorismate + Ammonia <=> Anthranilate + Pyruvate + H2O (R00985, EC 4.1.3.27). Catalysed by anthranilate synthase component I: Anae109_0376; anthranilate synthase component II: Anae109_0375. Alternatively: Chorismate + L-Glutamine <=> Anthranilate + Pyruvate + L-Glutamate (R00986, EC 4.1.3.27). Catalysed by anthranilate synthase component I: Anae109_0376; anthranilate synthase component II: Anae109_0375.
Step 2: Anthranilate <=> N-(5-Phospho-D-ribosyl)anthranilate. N-(5-Phospho-D-ribosyl)anthranilate + Diphosphate <=> Anthranilate + 5-Phospho-alpha-D-ribose 1-diphosphate (R01073, EC 2.4.2.18). Catalysed by anthranilate phosphoribosyltransferase: Anae109_0374.
Step 3: N-(5-Phospho-D-ribosyl)anthranilate <=> 1-(2-Carboxyphenylamino)-1-deoxy-D-ribulose 5-phosphate (R03509, EC 5.3.1.24). Catalysed by phosphoribosylanthranilate isomerase: Anae109_0372.
Step 4: 1-(2-Carboxyphenylamino)-1-deoxy-D-ribulose 5-phosphate <=> Indoleglycerol phosphate. 1-(2-Carboxyphenylamino)-1-deoxy-D-ribulose 5-phosphate <=> Indoleglycerol phosphate + CO2 + H2O (R03508, EC 4.1.1.48). Catalysed by indole-3-glycerol phosphate synthase: Anae109_0373.
Step 5: Indoleglycerol phosphate <=> L-Tryptophan. L-Serine + Indoleglycerol phosphate <=> L-Tryptophan + D-Glyceraldehyde 3-phosphate + H2O (R02722, EC 4.2.1.20). Catalysed by tryptophan synthase alpha chain: Anae109_0370; tryptophan synthase beta chain: Anae109_0371; tryptophan synthase beta chain: Anae109_3865.

## Ornithine biosynthesis, glutamate => ornithine (module M00028, complete in this genome)
Step 1: L-Glutamate <=> N-Acetyl-L-glutamate. Acetyl-CoA + L-Glutamate <=> CoA + N-Acetyl-L-glutamate (R00259, EC 2.3.1.1). Catalysed by glutamate N-acetyltransferase / amino-acid N-acetyltransferase: Anae109_0632, Anae109_1203.
Step 2: N-Acetyl-L-glutamate <=> N-Acetyl-L-glutamate 5-phosphate. ATP + N-Acetyl-L-glutamate <=> ADP + N-Acetyl-L-glutamate 5-phosphate (R02649, EC 2.7.2.8). Catalysed by acetylglutamate kinase: Anae109_0181.
Step 3: N-Acetyl-L-glutamate 5-phosphate <=> N-Acetyl-L-glutamate 5-semialdehyde. N-Acetyl-L-glutamate 5-semialdehyde + Orthophosphate + NADP+ <=> N-Acetyl-L-glutamate 5-phosphate + NADPH + H+ (R03443, EC 1.2.1.38). Catalysed by N-acetyl-gamma-glutamyl-phosphate reductase: Anae109_0633.
Step 4: N-Acetyl-L-glutamate 5-semialdehyde <=> N-Acetylornithine. N-Acetylornithine + 2-Oxoglutarate <=> N-Acetyl-L-glutamate 5-semialdehyde + L-Glutamate (R02283, EC 2.6.1.11). Catalysed by acetylornithine/N-succinyldiaminopimelate aminotransferase: Anae109_2686.
Step 5: N-Acetylornithine <=> L-Ornithine. N-Acetylornithine + H2O <=> Acetate + L-Ornithine (R00669, EC 3.5.1.16). Catalysed by acetylornithine deacetylase: Anae109_0611. Alternatively: N-Acetylornithine + L-Glutamate <=> L-Ornithine + N-Acetyl-L-glutamate (R02282, EC 2.3.1.35). Catalysed by glutamate N-acetyltransferase / amino-acid N-acetyltransferase: Anae109_0632, Anae109_1203.

## Glyoxylate cycle (module M00012, complete in this genome)
Step 1: Acetyl-CoA + Oxaloacetate <=> Citrate. Reaction R00351 (Anae109_3798), as in step 1 of module M00009.
Step 2: Citrate <=> cis-Aconitate. Reaction R01325 (Anae109_3793, Anae109_1252), as in step 2 of module M00009.
Step 3: cis-Aconitate <=> Isocitrate. Reaction R01900 (Anae109_3793, Anae109_1252), as in step 2 of module M00009.
Step 4: Isocitrate <=> Glyoxylate. Isocitrate <=> Succinate + Glyoxylate (R00479, EC 4.1.3.1). Catalysed by isocitrate/methylisocitrate lyase: Anae109_1587.
Step 5: Acetyl-CoA + Glyoxylate <=> (S)-Malate. (S)-Malate + CoA <=> Acetyl-CoA + H2O + Glyoxylate (R00472, EC 2.3.3.9). Catalysed by malate synthase: Anae109_2963, Anae109_4061.
Step 6: (S)-Malate <=> Oxaloacetate. Reaction R00342 (Anae109_1589, Anae109_2185), as in step 10 of module M00009.

## Threonine biosynthesis, aspartate => homoserine => threonine (module M00018, complete in this genome)
Step 1: L-Aspartate <=> 4-Phospho-L-aspartate. Reaction R00480 (Anae109_2001, Anae109_3710), as in step 1 of module M00016.
Step 2: 4-Phospho-L-aspartate <=> L-Aspartate 4-semialdehyde. Reaction R02291 (Anae109_3699, Anae109_4190), as in step 2 of module M00016.
Step 3: L-Aspartate 4-semialdehyde <=> L-Homoserine. L-Homoserine + NAD+ <=> L-Aspartate 4-semialdehyde + NADH + H+ (R01773, EC 1.1.1.3). Catalysed by homoserine dehydrogenase: Anae109_2173. Alternatively: L-Homoserine + NADP+ <=> L-Aspartate 4-semialdehyde + NADPH + H+ (R01775, EC 1.1.1.3). Catalysed by homoserine dehydrogenase: Anae109_2173.
Step 4: L-Homoserine <=> O-Phospho-L-homoserine. ATP + L-Homoserine <=> ADP + O-Phospho-L-homoserine (R01771, EC 2.7.1.39). Catalysed by phosphoserine / homoserine phosphotransferase: Anae109_2053; homoserine kinase type II: Anae109_3396.
Step 5: O-Phospho-L-homoserine <=> L-Threonine. O-Phospho-L-homoserine + H2O <=> L-Threonine + Orthophosphate (R01466, EC 4.2.3.1). Catalysed by threonine synthase: Anae109_2078, Anae109_3605.

## Trehalose biosynthesis, D-glucose-1P => trehalose (module M00565, complete in this genome)
Step 1: D-Glucose 1-phosphate <=> ADP-glucose. ATP + D-Glucose 1-phosphate <=> Diphosphate + ADP-glucose (R00948, EC 2.7.7.27). Catalysed by glucose-1-phosphate adenylyltransferase: Anae109_0101.
Step 2: ADP-glucose <=> Amylose. ADP-glucose + Amylose <=> ADP + Amylose (R02421, EC 2.4.1.21). Catalysed by starch synthase: Anae109_0139.
Step 3: Amylose <=> Starch (R02110, EC 2.4.1.18). Catalysed by 1,4-alpha-glucan branching enzyme: Anae109_3070; 1,4-alpha-glucan branching enzyme: Anae109_1115.
Step 4: Starch <=> Maltodextrin. Starch + n H2O <=> (n+1) Maltodextrin (R11261, EC 3.2.1.68). Catalysed by isoamylase: Anae109_1106, Anae109_3315.
Step 5: Maltodextrin <=> 1-alpha-D-[(1->4)-alpha-D-Glucosyl](n-1)-alpha-D-glucopyranoside (R01824, EC 5.4.99.15). Catalysed by (1->4)-alpha-D-glucan 1-alpha-D-glucosylmutase: Anae109_0317.
Step 6: 1-alpha-D-[(1->4)-alpha-D-Glucosyl](n-1)-alpha-D-glucopyranoside <=> alpha,alpha-Trehalose. 1-alpha-D-[(1->4)-alpha-D-Glucosyl](n-1)-alpha-D-glucopyranoside + H2O <=> alpha,alpha-Trehalose + Maltodextrin (R11256, EC 3.2.1.141). Catalysed by maltooligosyltrehalose trehalohydrolase: Anae109_3802.

## Guanine ribonucleotide biosynthesis, IMP => GDP,GTP (module M00050, complete in this genome)
Step 1: IMP <=> Xanthosine 5'-phosphate. IMP + NAD+ + H2O <=> Xanthosine 5'-phosphate + NADH + H+ (R01130, EC 1.1.1.205). Catalysed by IMP dehydrogenase: Anae109_1524.
Step 2: Xanthosine 5'-phosphate <=> GMP. ATP + Xanthosine 5'-phosphate + Ammonia <=> AMP + Diphosphate + GMP (R01230, EC 6.3.5.2). Catalysed by GMP synthase (glutamine-hydrolysing): Anae109_1525, Anae109_3672. Alternatively: ATP + Xanthosine 5'-phosphate + L-Glutamine + H2O <=> AMP + Diphosphate + GMP + L-Glutamate (R01231, EC 6.3.5.2). Catalysed by GMP synthase (glutamine-hydrolysing): Anae109_1525, Anae109_3672.
Step 3: GMP <=> GDP. ATP + GMP <=> ADP + GDP (R00332, EC 2.7.4.8). Catalysed by guanylate kinase: Anae109_2573.
Step 4: GDP <=> GTP. ATP + GDP <=> ADP + GTP (R00330, EC 2.7.4.6). Catalysed by nucleoside-diphosphate kinase: Anae109_2182.

## Pyrimidine ribonucleotide biosynthesis, UMP => UDP/UTP,CDP/CTP (module M00052, complete in this genome)
Step 1: UMP <=> UDP. ATP + UMP <=> ADP + UDP (R00158, EC 2.7.4.22). Catalysed by uridylate kinase: Anae109_0304.
Step 2: UDP <=> UTP. ATP + UDP <=> ADP + UTP (R00156, EC 2.7.4.6). Catalysed by nucleoside-diphosphate kinase: Anae109_2182.
Step 3: UTP <=> CTP. ATP + UTP + Ammonia <=> ADP + Orthophosphate + CTP (R00571, EC 6.3.4.2). Catalysed by CTP synthase: Anae109_4318. Alternatively: ATP + UTP + L-Glutamine + H2O <=> ADP + Orthophosphate + CTP + L-Glutamate (R00573, EC 6.3.4.2). Catalysed by CTP synthase: Anae109_4318.
Step 4: CTP <=> CDP. ATP + CDP <=> ADP + CTP (R00570, EC 2.7.4.6). Catalysed by nucleoside-diphosphate kinase: Anae109_2182.

## Pantothenate biosynthesis, valine/L-aspartate => pantothenate (module M00119, complete in this genome)
Step 1: L-Valine <=> 3-Methyl-2-oxobutanoic acid. Reaction R01214 (Anae109_1102, Anae109_2639), as in step 5 of module M00019.
Step 2: 3-Methyl-2-oxobutanoic acid <=> 2-Dehydropantoate. 5,10-Methylenetetrahydrofolate + 3-Methyl-2-oxobutanoic acid + H2O <=> Tetrahydrofolate + 2-Dehydropantoate (R01226, EC 2.1.2.11). Catalysed by 3-methyl-2-oxobutanoate hydroxymethyltransferase: Anae109_3809.
Step 3: 2-Dehydropantoate <=> (R)-Pantoate. (R)-Pantoate + NADP+ <=> 2-Dehydropantoate + NADPH + H+ (R02472, EC 1.1.1.169). Catalysed by 2-dehydropantoate 2-reductase: Anae109_2380.
Step 4: New starting compound: L-Aspartate <=> beta-Alanine. L-Aspartate <=> beta-Alanine + CO2 (R00489, EC 4.1.1.11). Catalysed by aspartate 1-decarboxylase: Anae109_0377.
Step 5: (R)-Pantoate + beta-Alanine <=> Pantothenate. ATP + (R)-Pantoate + beta-Alanine <=> AMP + Diphosphate + Pantothenate (R02473, EC 6.3.2.1). Catalysed by pantoate--beta-alanine ligase: Anae109_3808.

## Coenzyme A biosynthesis, pantothenate => CoA (module M00120, complete in this genome)
Step 1: Pantothenate <=> D-4'-Phosphopantothenate. ATP + Pantothenate <=> ADP + D-4'-Phosphopantothenate (R03018, EC 2.7.1.33). Catalysed by type III pantothenate kinase: Anae109_1480.
Step 2: D-4'-Phosphopantothenate <=> (R)-4'-Phosphopantothenoyl-L-cysteine. CTP + D-4'-Phosphopantothenate + L-Cysteine <=> CMP + Diphosphate + (R)-4'-Phosphopantothenoyl-L-cysteine (R04231, EC 6.3.2.5). Catalysed by phosphopantothenoylcysteine decarboxylase / phosphopantothenate---cysteine ligase: Anae109_1495.
Step 3: (R)-4'-Phosphopantothenoyl-L-cysteine <=> Pantetheine 4'-phosphate. (R)-4'-Phosphopantothenoyl-L-cysteine <=> Pantetheine 4'-phosphate + CO2 (R03269, EC 4.1.1.36). Catalysed by phosphopantothenoylcysteine decarboxylase / phosphopantothenate---cysteine ligase: Anae109_1495.
Step 4: Pantetheine 4'-phosphate <=> Dephospho-CoA. ATP + Pantetheine 4'-phosphate <=> Diphosphate + Dephospho-CoA (R03035, EC 2.7.7.3). Catalysed by pantetheine-phosphate adenylyltransferase: Anae109_2065.
Step 5: Dephospho-CoA <=> CoA. ATP + Dephospho-CoA <=> ADP + CoA (R00130, EC 2.7.1.24). Catalysed by dephospho-CoA kinase: Anae109_2675.

## Biotin biosynthesis, pimeloyl-ACP/CoA => biotin (module M00123, complete in this genome)
Step 1: Pimeloyl-[acyl-carrier protein] <=> 8-Amino-7-oxononanoate. Pimeloyl-[acyl-carrier protein] + L-Alanine <=> 8-Amino-7-oxononanoate + Acyl-carrier protein + CO2 (R10124, EC 2.3.1.47). Catalysed by 8-amino-7-oxononanoate synthase: Anae109_3561.
Step 2: New starting compound: Pimeloyl-CoA <=> 8-Amino-7-oxononanoate. Pimeloyl-CoA + L-Alanine <=> 8-Amino-7-oxononanoate + CoA + CO2 (R03210, EC 2.3.1.47). Catalysed by 8-amino-7-oxononanoate synthase: Anae109_3561.
Step 3: 8-Amino-7-oxononanoate <=> 7,8-Diaminononanoate. S-Adenosyl-L-methionine + 8-Amino-7-oxononanoate <=> S-Adenosyl-4-methylthio-2-oxobutanoate + 7,8-Diaminononanoate (R03231, EC 2.6.1.62). Catalysed by adenosylmethionine---8-amino-7-oxononanoate aminotransferase: Anae109_0070.
Step 4: 7,8-Diaminononanoate <=> Dethiobiotin. ATP + 7,8-Diaminononanoate + CO2 <=> ADP + Orthophosphate + Dethiobiotin (R03182, EC 6.3.3.3). Catalysed by dethiobiotin synthetase: Anae109_0071.
Step 5: Dethiobiotin <=> Biotin. Dethiobiotin + Sulfur donor + 2 S-Adenosyl-L-methionine + 2 e- + 2 H+ <=> Biotin + 2 L-Methionine + 2 5'-Deoxyadenosine (R01078, EC 2.8.1.6). Catalysed by biotin synthase: Anae109_3562.

## Assimilatory sulfate reduction, sulfate => H2S (module M00176, complete in this genome)
Step 1: Sulfate <=> Adenylyl sulfate. ATP + Sulfate <=> Diphosphate + Adenylyl sulfate (R00529, EC 2.7.7.4). Catalysed by sulfate adenylyltransferase subunit 1: Anae109_1643; sulfate adenylyltransferase subunit 2: Anae109_1644; sulfate adenylyltransferase: Anae109_4403.
Step 2: Adenylyl sulfate <=> 3'-Phosphoadenylyl sulfate. ATP + Adenylyl sulfate <=> ADP + 3'-Phosphoadenylyl sulfate (R00509, EC 2.7.1.25). Catalysed by adenylylsulfate kinase: Anae109_0819, Anae109_2272.
Step 3: 3'-Phosphoadenylyl sulfate <=> Sulfite. Thioredoxin + 3'-Phosphoadenylyl sulfate <=> Thioredoxin disulfide + Sulfite + Adenosine 3',5'-bisphosphate (R02021, EC 1.8.4.8). Catalysed by phosphoadenosine phosphosulfate reductase: Anae109_1642.
Step 4: Sulfite <=> Hydrogen sulfide. Hydrogen sulfide + 3 NADP+ + 3 H2O <=> Sulfite + 3 NADPH + 3 H+ (R00858, EC 1.8.1.2). Catalysed by sulfite reductase (NADPH) hemoprotein beta-component: Anae109_3604. Alternatively: Hydrogen sulfide + 6 Oxidized ferredoxin + 3 H2O <=> Sulfite + 6 Reduced ferredoxin + 6 H+ (R00859, EC 1.8.7.1). Catalysed by sulfite reductase (ferredoxin): Anae109_4432.

## Glycogen biosynthesis, glucose-1P => glycogen/starch (module M00854, complete in this genome)
Step 1: D-Glucose 1-phosphate <=> UDP-glucose. UTP + D-Glucose 1-phosphate <=> Diphosphate + UDP-glucose (R00289, EC 2.7.7.9). Catalysed by UTP--glucose-1-phosphate uridylyltransferase: Anae109_3579.
Step 2: UDP-glucose <=> Amylose. UDP-glucose + Amylose <=> UDP + Amylose (R00292, EC 2.4.1.11). Catalysed by glycogen synthase: Anae109_3220.
Step 3: From the substrate of step 1: D-Glucose 1-phosphate <=> ADP-glucose. Reaction R00948 (Anae109_0101), as in step 1 of module M00565.
Step 4: ADP-glucose <=> Amylose. Reaction R02421 (Anae109_0139), as in step 2 of module M00565.
Step 5: Amylose <=> Starch. Reaction R02110 (Anae109_3070, Anae109_1115), as in step 3 of module M00565.

## Adenine ribonucleotide biosynthesis, IMP => ADP,ATP (module M00049, complete in this genome)
Step 1: IMP <=> N6-(1,2-Dicarboxyethyl)-AMP. GTP + IMP + L-Aspartate <=> GDP + Orthophosphate + N6-(1,2-Dicarboxyethyl)-AMP (R01135, EC 6.3.4.4). Catalysed by adenylosuccinate synthase: Anae109_2504.
Step 2: N6-(1,2-Dicarboxyethyl)-AMP <=> AMP. N6-(1,2-Dicarboxyethyl)-AMP <=> Fumarate + AMP (R01083, EC 4.3.2.2). Catalysed by adenylosuccinate lyase: Anae109_1148.
Step 3: AMP <=> ADP. ATP + AMP <=> 2 ADP (R00127, EC 2.7.4.3). Catalysed by adenylate kinase: Anae109_1932.
Step 4: ADP <=> ATP. ATP + NDP <=> ADP + Nucleoside triphosphate (R00331, EC 2.7.4.6). Catalysed by nucleoside-diphosphate kinase: Anae109_2182.

## Glycine cleavage system (module M00621, complete in this genome)
Step 1: Glycine + Lipoylprotein <=> [Protein]-S8-aminomethyldihydrolipoyllysine + CO2 (R03425, EC 1.4.4.2). Catalysed by glycine cleavage system P protein (glycine dehydrogenase) subunit 1: Anae109_2524; glycine cleavage system P protein (glycine dehydrogenase) subunit 2: Anae109_2525.
Step 2: [Protein]-S8-aminomethyldihydrolipoyllysine + Tetrahydrofolate <=> Dihydrolipoylprotein + 5,10-Methylenetetrahydrofolate + Ammonia (R04125, EC 2.1.2.10). Catalysed by glycine cleavage system T protein (aminomethyltransferase): Anae109_2522.
Step 3: Dihydrolipoylprotein <=> Lipoylprotein. Dihydrolipoylprotein + NAD+ <=> Lipoylprotein + NADH + H+ (R03815, EC 1.8.1.4). Catalysed by dihydrolipoyl dehydrogenase: Anae109_1998.
Step 4: From the substrate of step 2: Glycine + Tetrahydrofolate <=> Ammonia + 5,10-Methylenetetrahydrofolate. Glycine + Tetrahydrofolate + NAD+ <=> 5,10-Methylenetetrahydrofolate + Ammonia + CO2 + NADH + H+ (R01221, EC 1.4.1.27). Catalysed by glycine cleavage system P protein (glycine dehydrogenase) subunit 1: Anae109_2524; glycine cleavage system P protein (glycine dehydrogenase) subunit 2: Anae109_2525; dihydrolipoyl dehydrogenase: Anae109_1998; glycine cleavage system T protein (aminomethyltransferase): Anae109_2522; glycine cleavage system H protein: Anae109_1802, Anae109_1804, Anae109_2523, Anae109_4278.

## Leucine biosynthesis, 2-oxoisovalerate => 2-oxoisocaproate (module M00432, complete in this genome)
Step 1: 3-Methyl-2-oxobutanoic acid + Acetyl-CoA <=> alpha-Isopropylmalate. alpha-Isopropylmalate + CoA <=> Acetyl-CoA + 3-Methyl-2-oxobutanoic acid + H2O (R01213, EC 2.3.3.13). Catalysed by 2-isopropylmalate synthase: Anae109_1753, Anae109_1874.
Step 2: alpha-Isopropylmalate => (2R,3S)-3-Isopropylmalate. alpha-Isopropylmalate <=> 2-Isopropylmaleate + H2O (R03968, EC 4.2.1.33). Catalysed by 3-isopropylmalate/(R)-2-methylmalate dehydratase large subunit: Anae109_1875; 3-isopropylmalate/(R)-2-methylmalate dehydratase small subunit: Anae109_1876. Then: (2R,3S)-3-Isopropylmalate <=> 2-Isopropylmaleate + H2O (R04001, EC 4.2.1.33). Catalysed by 3-isopropylmalate/(R)-2-methylmalate dehydratase large subunit: Anae109_1875; 3-isopropylmalate/(R)-2-methylmalate dehydratase small subunit: Anae109_1876.
Step 3: (2R,3S)-3-Isopropylmalate <=> 4-Methyl-2-oxopentanoate. (2R,3S)-3-Isopropylmalate + NAD+ <=> (2S)-2-Isopropyl-3-oxosuccinate + NADH + H+ (R04426, EC 1.1.1.85). Catalysed by 3-isopropylmalate dehydrogenase: Anae109_1754. Then: 4-Methyl-2-oxopentanoate + CO2 <=> (2S)-2-Isopropyl-3-oxosuccinate (R01652). Non-enzymatic.

## Fatty acid biosynthesis, initiation (module M00082, complete in this genome)
Step 1: Acetyl-CoA <=> Malonyl-CoA. ATP + Acetyl-CoA + HCO3- <=> ADP + Orthophosphate + Malonyl-CoA (R00742, EC 6.4.1.2). Catalysed by acetyl-CoA carboxylase, biotin carboxylase subunit: Anae109_0279, Anae109_0695; acetyl-CoA carboxylase carboxyl transferase subunit alpha: Anae109_2311; acetyl-CoA carboxylase carboxyl transferase subunit beta: Anae109_2511; acetyl-CoA carboxylase biotin carboxyl carrier protein: Anae109_0694, Anae109_3861.
Step 2: Malonyl-CoA <=> Malonyl-[acyl-carrier protein]. Malonyl-CoA + Acyl-carrier protein <=> CoA + Malonyl-[acyl-carrier protein] (R01626, EC 2.3.1.39). Catalysed by [acyl-carrier-protein] S-malonyltransferase: Anae109_2738.
Step 3: From the substrate of step 1: Acetyl-CoA <=> Acetyl-[acyl-carrier protein]. Reaction R01624. No gene is listed for this step.
Step 4: Acetyl-[acyl-carrier protein] + Malonyl-[acyl-carrier protein] <=> Acetoacetyl-[acp]. Reaction R04355 (Anae109_2735), as in step 1 of module M00083.
* Alternative to steps 3-4: Acetyl-CoA + Malonyl-[acyl-carrier protein] <=> Acetoacetyl-[acp]. Acetyl-CoA + Malonyl-[acyl-carrier protein] <=> Acetoacetyl-[acp] + CoA + CO2 (R10707, EC 2.3.1.180). Catalysed by 3-oxoacyl-[acyl-carrier-protein] synthase III: Anae109_0005, Anae109_2739.

## Pyruvate oxidation, pyruvate => acetyl-CoA (module M00307, complete in this genome)
Step 1: Pyruvate + Thiamin diphosphate => 2-(alpha-Hydroxyethyl)thiamine diphosphate. Pyruvate + Thiamin diphosphate <=> 2-(alpha-Hydroxyethyl)thiamine diphosphate + CO2 (R00014, EC 1.2.4.1, 2.2.1.6). Catalysed by pyruvate dehydrogenase E1 component subunit alpha: Anae109_1993; pyruvate dehydrogenase E1 component subunit beta: Anae109_1994; pyruvate dehydrogenase E1 component: Anae109_4128; acetolactate synthase I/II/III large subunit: Anae109_1877; acetolactate synthase I/III small subunit: Anae109_1878.
